One subsystem of filtered-Reactions.tbl (DriesClose/Validation-PaRMMoSaHN), a genome-scale metabolic model of an organism or community that the file does not name: 32 reactions and 4 genes.

1. Butyryl-[acyl-carrier protein]:malonyl-CoA C-acyltransferase(decarboxylating, oxoacyl- and enoyl-reducing), EC 1.3.1.9
   H+ + NADH + But-2-enoyl-[acyl-carrier protein] → NAD + Butyryl-ACP  (cytosol)
   Genes: KMAKEL_01520

2. butyryl-[acyl-carrier protein]:malonyl-[acyl-carrier-protein] C-acyltransferase (decarboxylating), EC 2.3.1.179, 2.3.1.41
   H+ + Butyryl-ACP + Malonyl-acyl-carrierprotein- → CO2 + ACP + 3-Oxohexanoyl-[acp]  (cytosol)
   Genes: KMAKEL_15480 or KMAKEL_19550 or KMAKEL_19555

3. Tetradecanoyl-[acyl-carrier protein]:malonyl-CoA C-acyltransferase(decarboxylating, oxoacyl- and enoyl-reducing), EC 1.3.1.9
   H+ + NADH + (2E)-Tetradecenoyl-[acp] → NAD + Myristoyl-ACP  (cytosol)
   Genes: KMAKEL_01520

4. Tetradecanoyl-[acyl-carrier protein]:malonyl-[acyl-carrier-protein] C-acyltransferase (decarboxylating), EC 2.3.1.179, 2.3.1.41
   H+ + Myristoyl-ACP + Malonyl-acyl-carrierprotein- → CO2 + ACP + 3-oxohexadecanoyl-acp  (cytosol)
   Genes: KMAKEL_15480 or KMAKEL_19550 or KMAKEL_19555

5. Dodecanoyl-[acyl-carrier protein]:malonyl-CoA C-acyltransferase(decarboxylating, oxoacyl- and enoyl-reducing), EC 1.3.1.9
   H+ + NADH + (2E)-Dodecenoyl-[acp] → NAD + Dodecanoyl-ACP  (cytosol)
   Genes: KMAKEL_01520

6. dodecanoyl-[acyl-carrier-protein]:malonyl-[acyl-carrier-protein] C-acyltransferase (decarboxylating), EC 2.3.1.179, 2.3.1.41
   H+ + Dodecanoyl-ACP + Malonyl-acyl-carrierprotein- → CO2 + ACP + 3-oxotetradecanoyl-acp  (cytosol)
   Genes: KMAKEL_15480 or KMAKEL_19550 or KMAKEL_19555

7. Octanoyl-[acyl-carrier protein]:malonyl-CoA C-acyltransferase(decarboxylating, oxoacyl- and enoyl-reducing), EC 1.3.1.9
   H+ + NADH + (2E)-Octenoyl-[acp] → NAD + Octanoyl-ACP  (cytosol)
   Genes: KMAKEL_01520

8. Octanoyl-[acyl-carrier protein]:malonyl-[acyl-carrier-protein] C-acyltransferase (decarboxylating), EC 2.3.1.179, 2.3.1.41
   H+ + Octanoyl-ACP + Malonyl-acyl-carrierprotein- → CO2 + 3-oxodecanoyl-acp + ACP  (cytosol)
   Genes: KMAKEL_15480 or KMAKEL_19550 or KMAKEL_19555

9. Hexanoyl-[acyl-carrier protein]:malonyl-CoA C-acyltransferase(decarboxylating, oxoacyl- and enoyl-reducing), EC 1.3.1.9
   H+ + NADH + (2E)-Hexenoyl-[acp] → NAD + Hexanoyl-ACP  (cytosol)
   Genes: KMAKEL_01520

10. hexanoyl-[acyl-carrier protein]:malonyl-[acyl-carrier-protein] C-acyltransferase (decarboxylating), EC 2.3.1.179, 2.3.1.41
   H+ + Hexanoyl-ACP + Malonyl-acyl-carrierprotein- → CO2 + ACP + 3-oxooctanoyl-acp  (cytosol)
   Genes: KMAKEL_15480 or KMAKEL_19550 or KMAKEL_19555

11. Decanoyl-[acyl-carrier protein]:malonyl-CoA C-acyltransferase(decarboxylating, oxoacyl- and enoyl-reducing), EC 1.3.1.9
   H+ + NADH + (2E)-Decenoyl-[acp] → NAD + Decanoyl-ACP  (cytosol)
   Genes: KMAKEL_01520

12. Decanoyl-[acyl-carrier protein]:malonyl-[acyl-carrier-protein] C-acyltransferase (decarboxylating), EC 2.3.1.179, 2.3.1.41
   H+ + Decanoyl-ACP + Malonyl-acyl-carrierprotein- → CO2 + ACP + 3-oxododecanoyl-acp  (cytosol)
   Genes: KMAKEL_15480 or KMAKEL_19550 or KMAKEL_19555

13. Hexadecanoyl-[acyl-carrier protein]:malonyl-CoA C-acyltransferase(decarboxylating, oxoacyl- and enoyl-reducing), EC 1.3.1.9
   H+ + NADH + (2E)-Hexadecenoyl-[acp] → NAD + hexadecanoyl-acp  (cytosol)
   Genes: KMAKEL_01520

14. acyl-[acyl-carrier-protein]:NAD+ oxidoreductase, EC 1.3.1.9
   H+ + NADH + trans-2,3-Dehydroacyl-[acyl-carrier protein] → NAD + Acyl-[acyl-carrier protein]  (cytosol)
   Genes: KMAKEL_01520

15. rxn07579, EC 1.3.1.9
   H+ + NADH + (2E)-Octadecenoyl-[acp] → NAD + Stearoyl-[acyl-carrier protein]  (cytosol)
   Genes: KMAKEL_01520

16. 3-oxoacyl-[acyl-carrier-protein] synthase (n-C12:1), EC 2.3.1.179, 2.3.1.41
   H+ + Malonyl-acyl-carrierprotein- + cis-dec-3-enoyl-[acyl-carrier protein] → CO2 + ACP + 3-oxo-cis-dodec-5-enoyl-[acyl-carrier protein]  (cytosol)
   Genes: KMAKEL_15480 or KMAKEL_19550 or KMAKEL_19555

17. enoyl-[acyl-carrier-protein] reductase (NADH) (n-C12:1), EC 1.3.1.9
   H+ + NADH + trans-3-cis-5-dodecenoyl-[acyl-carrier protein] ⇌ NAD + cis-dodec-5-enoyl-[acyl-carrier protein]  (cytosol)
   Genes: KMAKEL_01520

18. 3-oxoacyl-[acyl-carrier-protein] synthase (n-C14:1), EC 2.3.1.179, 2.3.1.41
   H+ + Malonyl-acyl-carrierprotein- + cis-dodec-5-enoyl-[acyl-carrier protein] → CO2 + ACP + 3-oxo-cis-myristol-7-eoyl-[acyl-carrier protein]  (cytosol)
   Genes: KMAKEL_15480 or KMAKEL_19550 or KMAKEL_19555

19. enoyl-[acyl-carrier-protein] reductase (NADH) (n-C14:1), EC 1.3.1.9
   H+ + NADH + trans-3-cis-7-myristoleoyl-[acyl-carrier protein] ⇌ NAD + Tetradecenoyl-ACP  (cytosol)
   Genes: KMAKEL_01520

20. 3-oxoacyl-[acyl-carrier-protein] synthase (n-C16:1), EC 2.3.1.179, 2.3.1.41
   H+ + Malonyl-acyl-carrierprotein- + Tetradecenoyl-ACP → CO2 + ACP + 3-oxo-cis-palm-9-eoyl-[acyl-carrier protein]  (cytosol)
   Genes: KMAKEL_15480 or KMAKEL_19550 or KMAKEL_19555

21. trans hexadecenoyl-[acp] reductase, EC 1.3.1.9
   H+ + NADH + (2E)-Hexadecenoyl-[acp] → NAD + Palmitoyl-ACP  (cytosol)
   Genes: KMAKEL_01520

22. 3-oxoacyl-[acyl-carrier-protein] synthase (n-C18:0), EC 2.3.1.179, 2.3.1.41
   H+ + Malonyl-acyl-carrierprotein- + Palmitoyl-ACP → CO2 + ACP + 3-Oxooctadecanoyl-[acyl-carrier protein]  (cytosol)
   Genes: KMAKEL_15480 or KMAKEL_19550 or KMAKEL_19555

23. enoyl-[acyl-carrier-protein] reductase (NADH) (n-C16:1), EC 1.3.1.9
   H+ + NADH + trans-3-cis-9-palmitoleoyl-[acyl-carrier protein] ⇌ NAD + Hexadecenoyl-ACP  (cytosol)
   Genes: KMAKEL_01520

24. 3-oxoacyl-[acyl-carrier-protein] synthase (n-C18:1), EC 2.3.1.179, 2.3.1.41
   H+ + Malonyl-acyl-carrierprotein- + Hexadecenoyl-ACP → CO2 + ACP + 3-oxo-cis-vacc-11-enoyl-[acyl-carrier protein]  (cytosol)
   Genes: KMAKEL_15480 or KMAKEL_19550 or KMAKEL_19555

25. enoyl-[acyl-carrier-protein] reductase (NADH) (n-C18:1), EC 1.3.1.9
   H+ + NADH + trans-3-cis-11-vacceoyl-[acyl-carrier protein] ⇌ NAD + Octadecenoyl-ACP  (cytosol)
   Genes: KMAKEL_01520

26. b-ketoacyl synthetase (Iso-C14:0), EC 2.3.1.179, 2.3.1.41
   12 H+ + 8 NADPH + 4 Malonyl-acyl-carrierprotein- + Iso-C6:0 ACP → 4 CO2 + 4 H2O + 8 NADP + 4 ACP + Iso-C14:0 ACP  (cytosol)
   Genes: KMAKEL_15480 or KMAKEL_19550 or KMAKEL_19555

27. b-ketoacyl synthetase (Iso-C15:0), EC 2.3.1.179, 2.3.1.41
   12 H+ + 8 NADPH + 4 Malonyl-acyl-carrierprotein- + Iso-C7:0 ACP → 4 CO2 + 4 H2O + 8 NADP + 4 ACP + iso-C15:0 ACP  (cytosol)
   Genes: KMAKEL_15480 or KMAKEL_19550 or KMAKEL_19555

28. b-ketoacyl synthetase (C15:0), EC 2.3.1.179, 2.3.1.41
   15 H+ + 10 NADPH + 5 Malonyl-acyl-carrierprotein- + Fatty Acid (n-C5:0 ACP) → 5 CO2 + 5 H2O + 10 NADP + 5 ACP + pentadecanoyl-ACP (n-C15:0ACP)  (cytosol)
   Genes: KMAKEL_15480 or KMAKEL_19550 or KMAKEL_19555

29. b-ketoacyl synthetase (Iso-C16:0), EC 2.3.1.179, 2.3.1.41
   15 H+ + 10 NADPH + 5 Malonyl-acyl-carrierprotein- + Iso-C6:0 ACP → 5 CO2 + 5 H2O + 10 NADP + 5 ACP + Iso-C16:0 ACP  (cytosol)
   Genes: KMAKEL_15480 or KMAKEL_19550 or KMAKEL_19555

30. b-ketoacyl synthetase (C17:0), EC 2.3.1.179, 2.3.1.41
   18 H+ + 12 NADPH + 6 Malonyl-acyl-carrierprotein- + Fatty Acid (n-C5:0 ACP) → 6 CO2 + 6 H2O + 12 NADP + 6 ACP + heptadecanoyl-ACP (n-C17:0ACP)  (cytosol)
   Genes: KMAKEL_15480 or KMAKEL_19550 or KMAKEL_19555

31. MALONYL-ACPDECARBOX-RXN, EC 2.3.1.179, 2.3.1.41
   H+ + Malonyl-acyl-carrierprotein- → CO2 + Acetyl-ACP  (cytosol)
   Genes: KMAKEL_15480 or KMAKEL_19550 or KMAKEL_19555

32. Acyl-[acyl-carrier-protein]:malonyl-[acyl-carrier-protein] C-acyltransferase (decarboxylating), EC 2.3.1.179, 2.3.1.41
   H+ + Malonyl-acyl-carrierprotein- + Acetyl-ACP → CO2 + ACP + Acetoacetyl-ACP  (cytosol)
   Genes: KMAKEL_15480 or KMAKEL_19550 or KMAKEL_19555

Subsystem: oleate biosynthesis IV (anaerobic)